One subsystem of bsubtilis (hollowjellyfish0405/GEM-Analysis-gapseq-AlphaGEM-Zebrafish), a genome-scale metabolic model of an organism or community that the file does not name: 3 reactions and 9 genes.

1. Ferulate:CoA ligase (AMP-forming), EC 6.2.1.34
   ATP + CoA + Ferulate => PPi + H+ + AMP + Feruloyl-CoA  (cytosol)
   Genes: sp_O31826_O31826 or sp_P23971_P23971 or sp_P96575_P96575
   KEGG R02194; MetaNetX MNXR99582

2. vanillin:NAD oxidoreductase, EC 1.2.1.67
   H2O + NAD + Vanillin => 2 H+ + NADH + Vanillate  (cytosol)
   Genes: sp_O06478_O06478 or sp_O34660_O34660 or sp_P42236_P42236 or sp_P71016_P71016 or sp_P94358_P94358 or sp_P94428_P94428
   KEGG R05699; MetaNetX MNXR105208

3. Vanillin: NAD oxidoreductase (34dhbald), EC 1.2.1.67
   H2O + NAD + Protocatechualdehyde <=> H+ + NADH + Protocatechuate  (cytosol)
   Genes: sp_O06478_O06478 or sp_O34660_O34660 or sp_P42236_P42236 or sp_P71016_P71016 or sp_P94358_P94358 or sp_P94428_P94428

Genes: sp_O31826_O31826, sp_P23971_P23971, sp_P96575_P96575, sp_O06478_O06478, sp_O34660_O34660, sp_P42236_P42236, sp_P71016_P71016, sp_P94358_P94358, sp_P94428_P94428

Subsystem: trans-caffeate degradation (aerobic)